B3R18 (sirno/niche_expansion_data): Tyrosine metabolism
Organism: an organism or community that the file does not name
7 reactions and 4 genes.
The model file names no subsystems; reactions are grouped by the subsystem or pathway that their identifiers have in BiGG, VMH, KEGG or MetaCyc, so a group may be only a fragment of its pathway.

1. 4 Hydroxyphenylpyruvateoxygen oxidoreductase, EC 1.13.11.27
   3-(4-Hydroxyphenyl)pyruvate + O2 → CO2 + Homogentisate  (cytosol)
   Genes: SEED_fig_6666666_289155_peg_1230

2. Homogentisateoxygen 1 2 oxidoreductase  decyclizing, EC 1.13.11.5
   O2 + Homogentisate → H+ + 4 Maleylacetoacetate  (cytosol)

3. Maleylacetoacetate isomerase, EC 5.2.1.2
   4 Maleylacetoacetate → 4 Fumarylacetoacetate  (cytosol)

4. Fumarylacetoacetase, EC 3.7.1.2
   H2O + 4 Fumarylacetoacetate → Acetoacetate + Fumarate + H+  (cytosol)
   Genes: SEED_fig_6666666_289155_peg_2588

5. 4 carboxy 2 hydroxymuconate 6 semialdehyde dehydrogenase, EC 1.2.1.60
   H2O + NAD+ + 2-Hydroxy-5-carboxymethylmuconate-Semialdehyde → 2 H+ + NADH + 5-Carboxymethyl-2-hydroxymuconate  (cytosol)

6. 2-hydroxyhepta-2,4-diene-1,7-dioate isomerase
   2-Hydroxyhepta-2-4-dienedioate ⇌ 2-Oxohept-3-ene-1,7-dioate  (cytosol)
   Genes: SEED_fig_6666666_289155_peg_2001

7. 2-oxo-hept-3-ene-1,7-dioate hydratase, EC 4.2.1.-
   H2O + 2-Oxohept-3-ene-1,7-dioate → 2,4-Dihydroxyhept-2-enedioate  (cytosol)
   Genes: SEED_fig_6666666_289155_peg_1459

Genes: SEED_fig_6666666_289155_peg_1230, SEED_fig_6666666_289155_peg_2588, SEED_fig_6666666_289155_peg_2001, SEED_fig_6666666_289155_peg_1459